Path2Models BMID000000141122: D-Arginine and D-ornithine metabolism
Organism: Brucella canis HSK A52141
3 reactions and 1 gene.
The model assigns no subsystems; reactions are grouped by the KEGG pathway of their KEGG reaction, so a group may be only a fragment of its pathway. Arrows are two-way because the pipeline did not curate directions.

- D-argininium(1+) + a 2-oxocarboxylate <-> 5-guanidino-2-oxopentanoate + a D-amino acid in the intracellular. D-Arginine:2-oxoglutarate aminotransferase (EC 2.6.1.21), encoded by BCA52141_II1692.
- D-ornithinium(1+) + a 2-oxocarboxylate <-> 5-amino-2-oxopentanoic acid zwitterion + a D-amino acid in the intracellular. D-Ornithine:2-oxoglutarate aminotransferase (EC 2.6.1.21), encoded by BCA52141_II1692.
- NH4(+) + 5-amino-2-oxopentanoic acid zwitterion + hydrogen peroxide <-> D-ornithinium(1+) + H2O + dioxygen in the intracellular. D-Ornithine:oxygen oxidoreductase (deaminating) (EC 1.4.3.3), encoded by BCA52141_II1692.